Phenylalanine metabolism in Enterococcus faecalis B84847
Subsystem of AGORA2 Enterococcus faecalis B84847, a genome-scale metabolic model of Enterococcus faecalis B84847, version 2.01. It holds 11 reactions and 14 genes.

1. 3-deoxy-D-arabino-heptulosonate 7-phosphate synthetase (DDPA), EC 4.1.2.15
   D-Erythrose 4-phosphate + H2O + Phosphoenolpyruvate → 2-Dehydro-3-deoxy-D-arabino-heptonate 7-phosphate + phosphate  (cytosol)
   Genes: unknown genes and Q9A_RS05945
   MetaNetX MNXR1486

2. 3-dehydroquinate synthase (DHQS), EC 4.2.3.4
   2-Dehydro-3-deoxy-D-arabino-heptonate 7-phosphate → 3-Dehydroquinate + phosphate  (cytosol)
   Genes: Q9A_RS05950
   MetaNetX MNXR1594

3. 3-dehydroquinate dehydratase, irreversible (DHQTi), EC 4.2.1.10
   3-Dehydroquinate → 3-Dehydroshikimate + H2O  (cytosol)
   Genes: Q9A_RS06780
   MetaNetX MNXR55233

4. shikimate dehydrogenase (SHK3Dr), EC 1.1.1.25
   3-Dehydroshikimate + H+ + NADPH ⇌ NADP+ + Shikimate  (cytosol)
   Genes: Q9A_RS05940
   MetaNetX MNXR55917

5. shikimate kinase (SHKK), EC 2.7.1.71
   ATP + Shikimate → ADP + H+ + Shikimate 5-phosphate  (cytosol)
   Genes: 1151190.3.499_1.peg
   MetaNetX MNXR4842

6. 3-phosphoshikimate 1-carboxyvinyltransferase (PSCVT), EC 2.5.1.19
   Phosphoenolpyruvate + Shikimate 5-phosphate ⇌ 5-O-(1-Carboxyvinyl)-3-phosphoshikimate + phosphate  (cytosol)
   Genes: 1151190.3.498.peg
   MetaNetX MNXR4464

7. chorismate synthase (CHORS), EC 4.2.3.5
   5-O-(1-Carboxyvinyl)-3-phosphoshikimate → chorismate + phosphate  (cytosol)
   Genes: 1151190.3.496.peg
   MetaNetX MNXR1160

8. chorismate mutase (CHORM), EC 5.4.99.5
   chorismate → Prephenate  (cytosol)
   Genes: 1151190.3.13_10.peg or 1151190.3.2510_10.peg or 1151190.3.2787_10.peg
   MetaNetX MNXR1159

9. L-arogenate:2-oxoglutarate aminotransferase (LARGNAT), EC 2.6.1.57
   L-Arogenate + Oxaloacetate ⇌ L-aspartate + Prephenate  (cytosol)
   Genes: 1151190.3.1080_21.peg or 1151190.3.2051_21.peg or 1151190.3.2706_21.peg
   MetaNetX MNXR8691

10. prephenate dehydratase (PPNDH), EC 4.2.1.51
   H+ + Prephenate → CO2 + H2O + keto-phenylpyruvate  (cytosol)
   Genes: 1151190.3.500_13.peg
   MetaNetX MNXR4404

11. Phenylalanine Transaminase (PHETA1), EC 2.6.1.1, 2.6.1.42, 2.6.1.5, 2.6.1.57, 2.6.1.58, 2.6.1.9
   2-Oxoglutarate + L-phenylalanine ⇌ L-glutamate + keto-phenylpyruvate  (cytosol)
   Genes: 1151190.3.1080_21.peg or 1151190.3.2051_21.peg or 1151190.3.2706_21.peg
   Rhea 25155; KEGG R00694; MetaNetX MNXR102631